. (ModelSEED/MicrobiomeNotebooks): Riboflavin metabolism
Organism: [Clostridium] leptum DSM 753
6 reactions and 1 gene.
The model file names no subsystems; reactions are grouped by the subsystem or pathway that their identifiers have in BiGG, VMH, KEGG or MetaCyc, so a group may be only a fragment of its pathway.

1. ATP:riboflavin 5'-phosphotransferase (rxn00392_c0), EC 2.7.1.26
   ATP + Riboflavin ⇌ ADP + FMN + H+  (cytosol)
   Genes: OMPHBF_09605

2. ATP:FMN adenylyltransferase (rxn00122_c0), EC 2.7.7.2
   ATP + FMN → PPi + FAD  (cytosol)
   Genes: OMPHBF_09605

3. GTP 7,8-8,9-dihydrolase (diphosphate-forming) (rxn00300_c0), EC 3.5.4.25
   3 H2O + GTP → 2,5-Diamino-6-(5'-phosphoribosylamino)-4-pyrimidineone + PPi + Formate + 3 H+  (cytosol)

4. 2,5-Diamino-6-hydroxy-4-(5-phosphoribosylamino)-pyrimidine 2-aminohydrolase (rxn02475_c0), EC 3.5.4.26
   H2O + H+ + 2,5-Diamino-6-(5'-phosphoribosylamino)-4-pyrimidineone → 5-Amino-6--5-phosphoribosylaminouracil + NH3  (cytosol)

5. 5-amino-6-(5-phosphoribitylamino)uracil:NADP+ 1'-oxidoreductase (rxn02474_c0), EC 1.1.1.193
   NADPH + H+ + 5-Amino-6--5-phosphoribosylaminouracil → NADP + 5-Amino-6--5-phosphoribitylaminouracil  (cytosol)

6. pyrimidine phosphatase (rxn05039_c0), EC 3.1.3.-, 3.1.3.104
   5-Amino-6--5-phosphoribitylaminouracil + H2O → 4--1-D-Ribitylamino-5-aminouracil + Phosphate  (cytosol)